Sco4: Ectoine Biosynthesis
Organism: Streptomyces coelicolor A3(2)
4 reactions and 5 genes.

reaction | equation | compartment | EC | gene rule | PMID
L-2,4-diaminobutyrate acetyltransferase | Acetyl-CoA + L-2,4-Diaminobutanoate -> CoA + N4-acetyl-L-2.4-diaminobutanoate | cytoplasm | 2.3.1.178 | SCO1864 | -
L-ectoine synthase | N4-acetyl-L-2.4-diaminobutanoate -> H+ + H2O + L-ectoine | cytoplasm | 4.2.1.108 | SCO1866 | -
Ectoine hydroxylase | H+ + O2 + NADH + L-ectoine -> H2O + NAD+ + 5-hydroxyectoine | cytoplasm | - | SCO1867 | -
DABA aminotransferase | H+ + 2-Oxoglutarate + L-2,4-Diaminobutanoate <-> L-Glutamate + L-Aspartate 4-semialdehyde | cytoplasm | 2.6.1.76 | SCO1865 or SCO5799 | -